Streptomycin biosynthesis in Latilactobacillus curvatus
Subsystem of Lactobacillus curvatus strain MRS6 (Tjmoutinho/Lactobacillus), a genome-scale metabolic model of Latilactobacillus curvatus. It holds 7 reactions and 11 genes.
The model file names no subsystems; reactions are grouped by the subsystem or pathway that their identifiers have in BiGG, VMH, KEGG or MetaCyc, so a group may be only a fragment of its pathway.

1. dTTP:alpha-D-glucose-1-phosphate thymidylyltransferase, EC 2.7.7.24
   Glucose-1-phosphate + TTP <-> PPi + dTDPglucose  (cytosol)
   Genes: 28038__SBML_DOT1SBML_DOT__peg_._443 or 28038__SBML_DOT1SBML_DOT__peg_._522

2. dTDPglucose 4,6-hydro-lyase, EC 4.2.1.46
   dTDPglucose -> H2O + dTDP-4-oxo-6-deoxy-D-glucose  (cytosol)
   Genes: 28038__SBML_DOT1SBML_DOT__peg_._446 or 28038__SBML_DOT1SBML_DOT__peg_._524

3. dTDP-4-dehydro-6-deoxy-D-glucose 3,5-epimerase, EC 5.1.3.13
   dTDP-4-oxo-6-deoxy-D-glucose <-> dTDP-4-oxo-L-rhamnose  (cytosol)
   Genes: 28038__SBML_DOT1SBML_DOT__peg_._445 or 28038__SBML_DOT1SBML_DOT__peg_._523

4. dTDP-6-deoxy-L-mannose:NADP+ 4-oxidoreductase, EC 1.1.1.133
   NADP + dTDP-rhamnose <-> NADPH + H+ + dTDP-4-oxo-L-rhamnose  (cytosol)
   Genes: (28038__SBML_DOT1SBML_DOT__peg_._449 or 28038__SBML_DOT1SBML_DOT__peg_._525) or (28038__SBML_DOT1SBML_DOT__peg_._449 or 28038__SBML_DOT1SBML_DOT__peg_._525)

5. 1D-myo-Inositol 3-phosphate phosphohydrolase, EC 3.1.3.25
   H2O + Inositol 3-phosphate -> Phosphate + L-Inositol  (cytosol)
   Genes: 28038__SBML_DOT1SBML_DOT__peg_._1278

6. ATP:streptomycin 6-phosphotransferase, EC 2.7.1.72
   ATP + Streptomycin <-> ADP + Streptomycin 6-phosphate  (cytosol)
   Genes: 28038__SBML_DOT1SBML_DOT__peg_._188

7. ATP:D-glucose 6-phosphotransferase, EC 2.7.1.1, 2.7.1.2
   ATP + D-Glucose <-> ADP + H+ + D-glucose-6-phosphate  (cytosol)
   Genes: 28038__SBML_DOT1SBML_DOT__peg_._690

Genes: 28038__SBML_DOT1SBML_DOT__peg_._445, 28038__SBML_DOT1SBML_DOT__peg_._523, 28038__SBML_DOT1SBML_DOT__peg_._446, 28038__SBML_DOT1SBML_DOT__peg_._524, 28038__SBML_DOT1SBML_DOT__peg_._443, 28038__SBML_DOT1SBML_DOT__peg_._522, 28038__SBML_DOT1SBML_DOT__peg_._1278, 28038__SBML_DOT1SBML_DOT__peg_._188, 28038__SBML_DOT1SBML_DOT__peg_._690, 28038__SBML_DOT1SBML_DOT__peg_._449, 28038__SBML_DOT1SBML_DOT__peg_._525